One subsystem of KBase model GCF_000026745.1, a genome-scale metabolic model of Streptococcus suis BM407: 7 reactions and 6 genes.
The model file names no subsystems; reactions are grouped by the subsystem or pathway that their identifiers have in BiGG, VMH, KEGG or MetaCyc, so a group may be only a fragment of its pathway.

reaction | equation | compartment | EC | gene rule | PMID
Lactose galactohydrolase | H2O + LACT <=> D-Glucose + Galactose | cytosol | 3.2.1.108, 3.2.1.23 | SSUBM407_RS02195 | -
Amylomaltase (maltohexaose) | Maltose + Maltohexaose <=> D-Glucose + Maltoheptaose | cytosol | 2.4.1.25 | malQ and malQ | -
Maltodextrin phosphorylase (maltoheptaose) | Phosphate + Maltoheptaose <=> Glucose-1-phosphate + Maltohexaose | cytosol | - | glgP | -
Maltodextrin phosphorylase (maltopentaose) | Phosphate + Maltopentaose <=> Glucose-1-phosphate + Maltotetraose | cytosol | - | glgP | -
Maltodextrin phosphorylase (maltohexaose) | Phosphate + Maltohexaose <=> Glucose-1-phosphate + Maltopentaose | cytosol | - | glgP | -
Acetyl-CoA:maltose O-acetyltransferase | Acetyl-CoA + Maltose => CoA + Acetyl-maltose | cytosol | 2.3.1.79 | SSUBM407_RS04905 | -
Arbutin 6-phosphate glucohydrolase | H2O + Arbutin-6P <=> D-glucose-6-phosphate + Quinol | cytosol | 3.2.1.86 | SSUBM407_RS07225 and SSUBM407_RS09945 | -

Genes: SSUBM407_RS02195, glgP, SSUBM407_RS04905, SSUBM407_RS07225, SSUBM407_RS09945, malQ

Subsystem: Alternate Carbon Metabolism